Pathway: Arginine biosynthesis - Helicobacter pylori Rif2
KEGG pathway hei00220
Organism: Helicobacter pylori Rif2 (Prokaryotes > Bacteria > Campylobacterota > Helicobacter)
Projected from a reference pathway through KEGG orthologs, so not all of it need apply to this organism.
Only part of this genome's gene assignments is listed here.
Class: Metabolism > Amino acid metabolism

## Reactions
- Ammonia => L-Glutamine. ATP + L-Glutamate + Ammonia <=> ADP + Orthophosphate + L-Glutamine (R00253, EC 6.3.1.2). Catalysed by glutamine synthetase: C730_02630.
- L-Glutamine => Carbamoyl phosphate. 2 ATP + L-Glutamine + HCO3- + H2O <=> 2 ADP + Orthophosphate + L-Glutamate + Carbamoyl phosphate (R00575, EC 6.3.5.5). Catalysed by carbamoyl-phosphate synthase large subunit: carB (C730_04735); carbamoyl-phosphate synthase small subunit: C730_06395.
- L-Arginine => L-Ornithine + Urea. L-Arginine + H2O <=> L-Ornithine + Urea (R00551, EC 3.5.3.1). Catalysed by arginase: C730_07240.
- L-Glutamate <=> Ammonia. L-Glutamate + NADP+ + H2O <=> 2-Oxoglutarate + Ammonia + NADPH + H+ (R00248, EC 1.4.1.4). Catalysed by glutamate dehydrogenase (NADP+): C730_01930.
- L-Glutamine => Ammonia. L-Glutamine + H2O <=> L-Glutamate + Ammonia (R00256, EC 6.3.5.5). Catalysed by carbamoyl-phosphate synthase large subunit: carB; carbamoyl-phosphate synthase small subunit: C730_06395.
- Urea => Ammonia + HCO3-. Urea + 2 H2O <=> HCO3- + 2 Ammonia (R13420, EC 3.5.1.5). Catalysed by urease subunit alpha: ureB (C730_00350); urease subunit gamma/beta: C730_00355.
- 2-Oxoglutarate => L-Glutamate. L-Aspartate + 2-Oxoglutarate <=> Oxaloacetate + L-Glutamate (R00355, EC 2.6.1.1). Catalysed by aspartate aminotransferase: C730_03480.
